One subsystem of AGORA2 Streptococcus oralis SK100, a genome-scale metabolic model of Streptococcus oralis SK100, version 2.01: 3 reactions and 3 genes.

reaction | equation | compartment | EC | gene rule | PMID
L-Glutamate 5-Semialdehyde Dehydratase (Spontaneous) | L-Glutamate 5-semialdehyde → 1-Pyrroline-5-carboxylate + H2O + H+ | cytosol | - | - | -
Ornithine Decarboxylase | H+ + Ornithine → CO2 + Putrescine | cytosol | 4.1.1.17 | WP_000856550.1 or HMPREF1114_RS06965 | -
Spermidine Synthase | S-Adenosylmethioninamine + Putrescine → 5-Methylthioadenosine + H+ + Spermidine | cytosol | 2.5.1.16 | HMPREF1114_RS05500 | -

Genes: WP_000856550.1, HMPREF1114_RS06965, HMPREF1114_RS05500

Subsystem: Urea cycle